Purine metabolism in Lactobacillus taiwanensis
Subsystem of Lactobacillus taiwanensis strain 111z (Tjmoutinho/Lactobacillus), a genome-scale metabolic model of Lactobacillus taiwanensis. It holds 32 reactions and 24 genes.
The model file names no subsystems; reactions are grouped by the subsystem or pathway that their identifiers have in BiGG, VMH, KEGG or MetaCyc, so a group may be only a fragment of its pathway.

1. ATP phosphohydrolase (protein-secreting), EC 3.6.1.15, 3.6.1.3, 3.6.1.5
   H2O + ATP → ADP + Phosphate + H+  (cytosol)
   Genes: 508451_._16_._peg_._1500

2. guanosine-3',5'-bis(diphosphate) 3'-diphosphohydrolase, EC 3.1.7.2
   H2O + Guanosine 3',5'-bis(diphosphate) → PPi + GDP  (cytosol)
   Genes: 508451_._16_._peg_._515

3. ATP:AMP phosphotransferase, EC 2.7.4.3
   ATP + AMP + H+ ⇌ 2 ADP  (cytosol)
   Genes: 508451_._16_._peg_._833

4. 2'-Deoxyguanosine 5'-triphosphate:oxydized-thioredoxin 2'-oxidoreductase, EC 1.17.4.2
   GTP + trdrd → H2O + dGTP + trdox  (cytosol)
   Genes: 508451_._16_._peg_._1751

5. ATP:deoxyguanosine 5'-phosphotransferase, EC 2.7.1.113
   ATP + Deoxyguanosine ⇌ ADP + H+ + dGMP  (cytosol)
   Genes: ((508451_._16_._peg_._293 or 508451_._16_._peg_._294) and (508451_._16_._peg_._293 or 508451_._16_._peg_._294)) or (508451_._16_._peg_._293 or 508451_._16_._peg_._294)

6. ATP:(d)GMP phosphotransferase, EC 2.7.4.12, 2.7.4.8
   ATP + H+ + dGMP ⇌ ADP + dGDP  (cytosol)
   Genes: 508451_._16_._peg_._613 or 508451_._16_._peg_._613

7. Adenosine ribohydrolase, EC 3.2.2.1, 3.2.2.7, 3.2.2.8
   H2O + Adenosine ⇌ D-Ribose + Adenine  (cytosol)
   Genes: 508451_._16_._peg_._755

8. Xanthosine ribohydrolase, EC 3.2.2.1, 3.2.2.8
   H2O + Xanthosine ⇌ D-Ribose + XAN  (cytosol)
   Genes: 508451_._16_._peg_._755

9. Inosine ribohydrolase, EC 3.2.2.1, 3.2.2.2, 3.2.2.8
   H2O + Inosine ⇌ D-Ribose + HYXN  (cytosol)
   Genes: 508451_._16_._peg_._755

10. Guanosine ribohydrolase, EC 3.2.2.1, 3.2.2.8
   H2O + Guanosine ⇌ D-Ribose + Guanine  (cytosol)
   Genes: 508451_._16_._peg_._755

11. GMP:diphosphate 5-phospho-alpha-D-ribosyltransferase, EC 2.4.2.22, 2.4.2.7, 2.4.2.8
   PRPP + Guanine → PPi + H+ + GMP  (cytosol)
   Genes: 508451_._16_._peg_._1067 or 508451_._16_._peg_._1199

12. inosine-5'-phosphate:NADP+ oxidoreductase (aminating), EC 1.6.6.8, 1.7.1.7
   NADPH + 2 H+ + GMP → NADP + NH3 + IMP  (cytosol)
   Genes: 508451_._16_._peg_._1839

13. IMP:L-aspartate ligase (GDP-forming), EC 6.3.4.4
   GTP + L-Aspartate + IMP → Phosphate + GDP + 2 H+ + Adenylosuccinate  (cytosol)
   Genes: 508451_._16_._peg_._1840

14. N6-(1,2-dicarboxyethyl)AMP AMP-lyase (fumarate-forming), EC 4.3.2.2
   Adenylosuccinate ⇌ AMP + Fumarate  (cytosol)
   Genes: 508451_._16_._peg_._1841 or 508451_._16_._peg_._1841

15. 1-(5'-Phosphoribosyl)-5-amino-4-(N-succinocarboxamide)-imidazole AMP-lyase, EC 4.3.2.2
   SAICAR ⇌ H+ + Fumarate + AICAR  (cytosol)
   Genes: 508451_._16_._peg_._1841 or 508451_._16_._peg_._1841

16. IMP:NAD+ oxidoreductase, EC 1.1.1.205
   H2O + NAD + IMP ⇌ NADH + H+ + XMP  (cytosol)
   Genes: 508451_._16_._peg_._197

17. ATP:GMP phosphotransferase, EC 2.7.4.8
   ATP + H+ + GMP ⇌ ADP + GDP  (cytosol)
   Genes: 508451_._16_._peg_._613 or 508451_._16_._peg_._613

18. IMP:diphosphate phospho-D-ribosyltransferase, EC 2.4.2.8
   PRPP + HYXN → PPi + H+ + IMP  (cytosol)
   Genes: 508451_._16_._peg_._1067 or 508451_._16_._peg_._1199

19. XMP:pyrophosphate phosphoribosyltransferase, EC 2.4.2.22, 2.4.2.8
   PRPP + XAN → PPi + H+ + XMP  (cytosol)
   Genes: (508451_._16_._peg_._1067 or 508451_._16_._peg_._1199) or 508451_._16_._peg_._914

20. AMP:diphosphate phospho-D-ribosyltransferase, EC 2.4.2.7, 2.4.2.8
   PRPP + Adenine → PPi + AMP + H+  (cytosol)
   Genes: 508451_._16_._peg_._544

21. ADPribose ribophosphohydrolase, EC 3.6.1.-, 3.6.1.13, 3.6.1.21
   H2O + ADPribose → AMP + 2 H+ + ribose-5-phosphate  (cytosol)
   Genes: 508451_._16_._peg_._1687 or 508451_._16_._peg_._45

22. ATP:deoxyadenosine 5'-phosphotransferase, EC 2.7.1.76
   ATP + Deoxyadenosine ⇌ ADP + H+ + dAMP  (cytosol)
   Genes: (508451_._16_._peg_._293 or 508451_._16_._peg_._294) and (508451_._16_._peg_._293 or 508451_._16_._peg_._294)

23. ATP:dAMP phosphotransferase, EC 2.7.4.11, 2.7.4.3
   ATP + H+ + dAMP ⇌ ADP + dADP  (cytosol)
   Genes: 508451_._16_._peg_._833

24. 2'-Deoxyadenosine 5'-diphosphate:oxidized-thioredoxin 2'-oxidoreductase, EC 1.17.4.1
   ADP + trdrd → H2O + dADP + trdox  (cytosol)
   Genes: 508451_._16_._peg_._1523

25. ATP:GTP 3'-diphosphotransferase, EC 2.7.6.5
   ATP + GTP ⇌ AMP + 2 H+ + Guanosine 5'-triphosphate,3'-diphosphate  (cytosol)
   Genes: 508451_._16_._peg_._515 or (508451_._16_._peg_._1215 or 508451_._16_._peg_._1314)

26. 2',3'-Cyclic AMP 3'-nucleotidohydrolase, EC 3.1.4.16
   H2O + 2',3'-Cyclic AMP → H+ + 3'-AMP  (cytosol)
   Genes: 508451_._16_._peg_._763

27. 2',3'-Cyclic GMP 3'-nucleotidohydrolase, EC 3.1.4.16
   H2O + 2',3'-Cyclic GMP → H+ + Gp  (cytosol)
   Genes: 508451_._16_._peg_._763

28. ATP:adenosine 5'-phosphotransferase, EC 2.7.1.20, 2.7.1.74
   ATP + Adenosine ⇌ ADP + AMP + H+  (cytosol)
   Genes: 508451_._16_._peg_._1377

29. 2'-Deoxyguanosine 5'-diphosphate:oxidized-thioredoxin 2'-oxidoreductase, EC 1.17.4.1
   GDP + trdrd → H2O + dGDP + trdox  (cytosol)
   Genes: 508451_._16_._peg_._1523

30. 5-Hydroxyisourate amidohydrolase, EC 3.5.2.17
   H2O + 5-Hydroxyisourate → H+ + 5-Hydroxy-2-oxo-4-ureido-2,5-dihydro-1H-imidazole-5-carboxylate  (cytosol)
   Genes: 508451_._16_._peg_._7

31. rxn04457
   5-Hydroxy-2-oxo-4-ureido-2,5-dihydro-1H-imidazole-5-carboxylate → CO2 + (R)-Allantoin  (cytosol)

32. 2'-Deoxyadenosine 5'-triphosphate:oxydized-thioredoxin 2'-oxidoreductase, EC 1.17.4.2
   ATP + trdrd → H2O + dATP + trdox  (cytosol)
   Genes: 508451_._16_._peg_._1751

Genes: 508451_._16_._peg_._1067, 508451_._16_._peg_._1199, 508451_._16_._peg_._1500, 508451_._16_._peg_._1841, 508451_._16_._peg_._515, 508451_._16_._peg_._1839, 508451_._16_._peg_._833, 508451_._16_._peg_._1751, 508451_._16_._peg_._293, 508451_._16_._peg_._294, 508451_._16_._peg_._755, 508451_._16_._peg_._544, 508451_._16_._peg_._1840, 508451_._16_._peg_._613, 508451_._16_._peg_._914, 508451_._16_._peg_._1687, 508451_._16_._peg_._45, 508451_._16_._peg_._1523, 508451_._16_._peg_._1215, 508451_._16_._peg_._1314, 508451_._16_._peg_._763, 508451_._16_._peg_._197, 508451_._16_._peg_._1377, 508451_._16_._peg_._7